Thermus thermophilus HB8 SEED model (ModelSEED/ProjectNotebooks): pyrimidine conversions
Organism: Thermus thermophilus HB8
30 reactions and 18 genes.

1. ATP:dTMP phosphotransferase, EC 2.7.4.9
   ATP + dTMP ⇌ ADP + dTDP  (cytosol)
   Genes: (peg.1099) or (peg.1919)

2. ATP:nucleoside-diphosphate phosphatransferase, EC 2.7.4.6
   ATP + dTDP ⇌ ADP + TTP  (cytosol)
   Genes: peg.219

3. P1,P4-Bis(5'-nucleosyl)-tetraphosphate nucleotidohydrolase, EC 3.6.1.17
   H2O + UppppU → UTP + UMP  (cytosol)
   Genes: peg.1423

4. UTP:cytidine 5'-phosphotransferase, EC 2.7.1.48
   UTP + Cytidine ⇌ UDP + CMP  (cytosol)
   Genes: peg.443

5. UTP:ammonia ligase(ADP-forming), EC 6.3.4.2
   ATP + NH3 + UTP ⇌ ADP + Phosphate + CTP + 2 H+  (cytosol)
   Genes: peg.1777

6. ATP:nucleoside-diphosphate phosphatransferase, EC 2.7.4.6
   ATP + CDP ⇌ ADP + CTP  (cytosol)
   Genes: peg.219

7. CTP aminohydrolase, EC 3.5.4.13
   H2O + CTP + H+ → NH3 + UTP  (cytosol)
   Genes: peg.161

8. UTP:ammonia ligase(ADP-forming), EC 6.3.4.2
   H2O + ATP + L-Glutamine + UTP → ADP + Phosphate + L-Glutamate + CTP + 2 H+  (cytosol)
   Genes: peg.1777

9. ATP:nucleoside-diphosphate phosphatransferase, EC 2.7.4.6
   ATP + UDP ⇌ ADP + UTP  (cytosol)
   Genes: peg.219

10. Uridine 5'-monophosphate phosphohydrolase, EC 3.1.3.5
   H2O + UMP → Phosphate + H+ + Uridine  (cytosol)
   Genes: peg.1581

11. ATP:uridine 5'-phosphotransferase, EC 2.7.1.48
   ATP + Uridine ⇌ ADP + UMP  (cytosol)
   Genes: peg.443

12. ITP:uridine 5'-phosphotransferase, EC 2.7.1.48
   ITP + Uridine ⇌ IDP + UMP  (cytosol)
   Genes: peg.443

13. ATP:nucleoside-diphosphate phosphatransferase, EC 2.7.4.6
   ATP + IDP ⇌ ADP + ITP  (cytosol)
   Genes: peg.219

14. GTP:uridine 5'-phosphotransferase, EC 2.7.1.48
   GTP + Uridine ⇌ GDP + UMP  (cytosol)
   Genes: peg.443

15. ATP:CMP phosphotransferase, EC 2.7.4.14
   ATP + CMP ⇌ ADP + CDP  (cytosol)
   Genes: peg.523

16. 2'-Deoxycytidine 5'-monophosphate phosphohydrolase, EC 3.1.3.5
   H2O + dCMP → Phosphate + H+ + Deoxycytidine  (cytosol)
   Genes: peg.1581

17. Deoxycytidine aminohydrolase, EC 3.5.4.5
   H2O + H+ + Deoxycytidine → NH3 + Deoxyuridine  (cytosol)
   Genes: peg.765

18. deoxyuridine:orthophosphate 2-deoxy-D-ribosyltransferase, EC 2.4.2.1
   Phosphate + H+ + Deoxyuridine ⇌ Uracil + deoxyribose-1-phosphate  (cytosol)
   Genes: (peg.1043) or (peg.13) or (peg.1746)

19. UMP:pyrophosphate phosphoribosyltransferase, EC 2.4.2.9
   Uracil + PRPP → PPi + UMP  (cytosol)
   Genes: peg.813

20. TRDR, EC 1.8.1.9
   NADPH + H+ + trdox ⇌ NADP + trdrd  (cytosol)
   Genes: (peg.1444) or (peg.1598) or (peg.401) or (peg.548)

21. ATP:CMP phosphotransferase, EC 2.7.4.14
   ATP + dCMP ⇌ ADP + dCDP  (cytosol)
   Genes: peg.523

22. ATP:nucleoside-diphosphate phosphatransferase, EC 2.7.4.6
   ATP + dCDP ⇌ ADP + dCTP  (cytosol)
   Genes: peg.219

23. dCTP aminohydrolase, EC 3.5.4.13
   H2O + H+ + dCTP → NH3 + dUTP  (cytosol)
   Genes: peg.161

24. ATP:nucleoside-diphosphate phosphatransferase, EC 2.7.4.6
   ATP + dUDP ⇌ ADP + dUTP  (cytosol)
   Genes: peg.219

25. Thymidylate 5'-phosphohydrolase, EC 3.1.3.5
   H2O + dTMP → Phosphate + H+ + Thymidine  (cytosol)
   Genes: peg.1581

26. Cytidine-5'-monophosphate phosphohydrolase, EC 3.1.3.5
   H2O + CMP → Phosphate + H+ + Cytidine  (cytosol)
   Genes: peg.1581

27. Cytidine:orthophosphate alpha-D-ribosyltransferase, EC 2.4.2.2
   Phosphate + H+ + Cytidine ⇌ Cytosine + Ribose 1-phosphate  (cytosol)
   Genes: peg.1043

28. GTP:cytidine 5'-phosphotransferase, EC 2.7.1.48
   GTP + Cytidine ⇌ GDP + CMP  (cytosol)
   Genes: peg.443

29. Cytidine aminohydrolase, EC 3.5.4.5
   H2O + H+ + Cytidine → NH3 + Uridine  (cytosol)
   Genes: peg.765

30. ATP:cytidine 5'-phosphotransferase, EC 2.7.1.48
   ATP + Cytidine ⇌ ADP + CMP  (cytosol)
   Genes: peg.443

Genes: peg.1043, peg.1581, peg.1099, peg.1919, peg.1423, peg.523, peg.219, peg.443, peg.765, peg.1444, peg.1598, peg.401, peg.548, peg.161, peg.1777, peg.813, peg.13, peg.1746